One subsystem of Model Exported from COBRA Toolbox (hongzhonglu/yeast_GEM_multi_omics_analysis), a genome-scale metabolic model of Saccharomyces cerevisiae S288C: 20 reactions and 15 genes.

reaction | equation | compartment | EC | gene rule | PMID
3-methyl-2-oxobutanoate decarboxylase | 3-methyl-2-oxobutanoate + H+ -> CO2 + isobutyraldehyde | cytoplasm | - | PDC6 or PDC1 or PDC5 | -
aldehyde dehydrogenase (isobutyl alcohol, NAD) | H+ + isobutyraldehyde + NADH -> isobutanol + NAD | cytoplasm | - | ADH5 or SFA1 or ADH1 | -
alcohol acetyltransferase (isobutyl alcohol) | acetyl-CoA + isobutanol -> CoA + isobutyl acetate | cytoplasm | - | ATF2 or ATF1 | -
isobutyl acetate-hydrolyzing esterase | H2O + isobutyl acetate -> acetate + H+ + isobutanol | cytoplasm | - | IAH1 | -
aldehyde dehydrogenase (isobutyl alcohol, NADP) | H+ + isobutyraldehyde + NADPH -> isobutanol + NADP(+) | cytoplasm | - | ADH7 or ADH6 | -
3-methyl-2-oxopentanoate decarboxylase | (S)-3-methyl-2-oxopentanoate + H+ -> 2-methylbutanal + CO2 | cytoplasm | - | THI3 or PDC6 or PDC1 or PDC5 | -
aldehyde dehydrogenase (2-methylbutanol, NAD) | 2-methylbutanal + H+ + NADH -> 2-methylbutanol + NAD | cytoplasm | - | ADH5 or SFA1 or ADH1 | -
alcohol acetyltransferase (2-methylbutanol) | 2-methylbutanol + acetyl-CoA -> 2-methylbutyl acetate + CoA | cytoplasm | - | ATF2 or ATF1 | -
aldehyde dehydrogenase (2-methylbutanol, NADP) | 2-methylbutanal + H+ + NADPH -> 2-methylbutanol + NADP(+) | cytoplasm | - | ADH7 or YPR1 or ADH6 | -
4-methyl-2-oxopentanoate decarboxylase | 4-methyl-2-oxopentanoate + H+ -> 3-methylbutanal + CO2 | cytoplasm | - | THI3 | -
aldehyde dehydrogenase (isoamyl alcohol, NAD) | 3-methylbutanal + H+ + NADH -> isoamylol + NAD | cytoplasm | - | ADH5 or SFA1 or ADH1 | -
alcohol acetyltransferase (isoamyl alcohol) | acetyl-CoA + isoamylol -> CoA + isoamyl acetate | cytoplasm | - | ATF2 or ATF1 | -
isoamyl acetate-hydrolyzing esterase | H2O + isoamyl acetate -> acetate + H+ + isoamylol | cytoplasm | - | IAH1 | -
aldehyde dehydrogenase (isoamyl alcohol, NADP) | 3-methylbutanal + H+ + NADPH -> isoamylol + NADP(+) | cytoplasm | - | ADH7 or ADH6 | -
alcohol acetyltransferase (phenylethanol alcohol) | 2-phenylethanol + acetyl-CoA -> CoA + phenethyl acetate | cytoplasm | - | ATF2 or ATF1 | -
aldehyde dehydrogenase (2-methylbutanol, NAD) | 2-methylbutanal + H+ + NADH -> 2-methylbutanol + NAD | cytoplasm | - | ADH4 or ADH3 | -
aldehyde dehydrogenase (isoamyl alcohol, NAD) | 3-methylbutanal + H+ + NADH -> isoamylol + NAD | cytoplasm | - | ADH4 or ADH3 | -
aldehyde dehydrogenase (isobutyl alcohol, NAD) | H+ + isobutyraldehyde + NADH -> isobutanol + NAD | cytoplasm | - | ADH4 or ADH3 | -
alcohol acetyltransferase (ethanol) | acetyl-CoA + ethanol -> CoA + ethyl acetate | cytoplasm | - | ATF2 or ATF1 | -
ethyl acetate-hydrolyzing esterase | ethyl acetate + H2O -> acetate + ethanol + H+ | cytoplasm | - | IAH1 | -

Genes: PDC6, PDC1, PDC5, THI3, ATF2, ATF1, ADH5, SFA1, ADH1, ADH4, ADH3, ADH7, YPR1, ADH6, IAH1

Subsystem: Complex alcohol metabolism